# Pyruvate metabolism - Prochlorococcus sp. MIT 0801
KEGG pathway prm00620
Organism: Prochlorococcus sp. MIT 0801 (Prokaryotes > Bacteria > Cyanobacteriota > Prochlorococcus)
Projected from a reference pathway through KEGG orthologs, so not all of it need apply to this organism.
Class: Metabolism > Carbohydrate metabolism

## Pyruvate oxidation, pyruvate => acetyl-CoA (module M00307, complete in this genome)
Step 1: Pyruvate + Thiamin diphosphate => 2-(alpha-Hydroxyethyl)thiamine diphosphate. Pyruvate + Thiamin diphosphate <=> 2-(alpha-Hydroxyethyl)thiamine diphosphate + CO2 (R00014, EC 1.2.4.1). Catalysed by pyruvate dehydrogenase E1 component subunit alpha: EW15_1766; pyruvate dehydrogenase E1 component subunit beta: EW15_0969.
Step 2: 2-(alpha-Hydroxyethyl)thiamine diphosphate + Enzyme N6-(lipoyl)lysine <=> [Dihydrolipoyllysine-residue acetyltransferase] S-acetyldihydrolipoyllysine + Thiamin diphosphate (R03270, EC 1.2.4.1). Catalysed by pyruvate dehydrogenase E1 component subunit alpha: EW15_1766; pyruvate dehydrogenase E1 component subunit beta: EW15_0969.
Step 3: [Dihydrolipoyllysine-residue acetyltransferase] S-acetyldihydrolipoyllysine <=> Acetyl-CoA + Enzyme N6-(dihydrolipoyl)lysine. Acetyl-CoA + Enzyme N6-(dihydrolipoyl)lysine <=> CoA + [Dihydrolipoyllysine-residue acetyltransferase] S-acetyldihydrolipoyllysine (R02569, EC 2.3.1.12). Catalysed by pyruvate dehydrogenase E2 component (dihydrolipoyllysine-residue acetyltransferase): EW15_0470.
Alternative to steps 1-3: Pyruvate => Acetyl-CoA. Pyruvate + CoA + NAD+ <=> Acetyl-CoA + CO2 + NADH + H+ (R00209, EC 1.2.1.104). Catalysed by pyruvate dehydrogenase E1 component subunit alpha: EW15_1766; pyruvate dehydrogenase E1 component subunit beta: EW15_0969; dihydrolipoyl dehydrogenase: EW15_1775; pyruvate dehydrogenase E2 component (dihydrolipoyllysine-residue acetyltransferase): EW15_0470.
Step 4: Enzyme N6-(dihydrolipoyl)lysine <=> Enzyme N6-(lipoyl)lysine. Enzyme N6-(dihydrolipoyl)lysine + NAD+ <=> Enzyme N6-(lipoyl)lysine + NADH + H+ (R07618, EC 1.8.1.4). Catalysed by dihydrolipoyl dehydrogenase: EW15_1775.

## Further reactions
Phosphoenolpyruvate => Oxaloacetate. Orthophosphate + Oxaloacetate <=> H2O + Phosphoenolpyruvate + CO2 (R00345, EC 4.1.1.31). Catalysed by phosphoenolpyruvate carboxylase: EW15_2094.
Phosphoenolpyruvate => Pyruvate. ATP + Pyruvate <=> ADP + Phosphoenolpyruvate (R00200, EC 2.7.1.40). Catalysed by pyruvate kinase: EW15_0983.
Acetate <=> Acetyl adenylate. ATP + Acetate <=> Diphosphate + Acetyl adenylate (R00316, EC 6.2.1.1). Catalysed by acetyl-CoA synthetase: EW15_0720.
Acetyl adenylate <=> Acetyl-CoA. Acetyl adenylate + CoA <=> AMP + Acetyl-CoA (R00236, EC 6.2.1.1). Catalysed by acetyl-CoA synthetase: EW15_0720.
Acetyl-CoA => Malonyl-CoA. ATP + Acetyl-CoA + HCO3- <=> ADP + Orthophosphate + Malonyl-CoA (R00742, EC 6.4.1.2). Catalysed by acetyl-CoA carboxylase, biotin carboxylase subunit: EW15_0140; acetyl-CoA carboxylase carboxyl transferase subunit alpha: EW15_0631; acetyl-CoA carboxylase carboxyl transferase subunit beta: EW15_0875; acetyl-CoA carboxylase biotin carboxyl carrier protein: EW15_0028.
Acetyl-CoA => alpha-Isopropylmalate. alpha-Isopropylmalate + CoA <=> Acetyl-CoA + 3-Methyl-2-oxobutanoic acid + H2O (R01213, EC 2.3.3.13). Catalysed by 2-isopropylmalate synthase: EW15_1580.
Phosphoenolpyruvate => Pyruvate. Nucleoside triphosphate + Pyruvate <=> NDP + Phosphoenolpyruvate (R02320, EC 2.7.1.40). Catalysed by pyruvate kinase: EW15_0983.
(S)-Malate <=> Fumarate. (S)-Malate <=> Fumarate + H2O (R01082, EC 4.2.1.2). Catalysed by fumarate hydratase, class II: EW15_1919.
(S)-Malate <=> Oxaloacetate. (S)-Malate + FAD <=> Oxaloacetate + FADH2 (R01257, EC 1.1.5.4). Catalysed by malate dehydrogenase (quinone): EW15_0502.
Acetaldehyde <=> Acetate. Acetaldehyde + NAD+ + H2O <=> Acetate + NADH + H+ (R00710, EC 1.2.1.3). Catalysed by aldehyde dehydrogenase (NAD+): EW15_0440.
(R)-S-Lactoylglutathione => (R)-Lactate. (R)-S-Lactoylglutathione + H2O <=> Glutathione + (R)-Lactate (R01736, EC 3.1.2.6). Catalysed by hydroxyacylglutathione hydrolase: EW15_0656.

## Other genes on the map
EW15_2118: L-lactate dehydrogenase [K29125; EC 1.1.5.15]

## Modules complete in this genome
Pyruvate oxidation, pyruvate => acetyl-CoA (M00307)
